abamodel (karthik1290/Metrec): Reactions with no subsystem
Organism: Acinetobacter baumannii AYE
1 reaction.

1. R759
   2.117 beta-D-Glucose + 0.265 GDP-mannose + 2.794 dTDP-6-deoxy-L-mannose; dTDP-L-rhamnose -> 0.265 UDP + 2.794 dTDP + Exopolysaccharide  (cytoplasm or cytosol)